A KEGG organism pathway
Organism: Mycobacterium canettii CIPT 140060008 (Prokaryotes > Bacteria > Actinomycetota > Mycobacterium)
The steps and any description are KEGG's general ones. This genome's genes are matched to them by orthology.

Reactions
* cis-4-Hydroxy-D-proline => 1-Pyrroline-4-hydroxy-2-carboxylate. cis-4-Hydroxy-D-proline + Oxygen <=> 1-Pyrroline-4-hydroxy-2-carboxylate + Hydrogen peroxide (R04221, EC 1.4.3.3). Catalysed by D-amino-acid oxidase: aao (BN44_40175).
* D-Ornithine => 5-Amino-2-oxopentanoic acid. D-Ornithine + H2O + Oxygen <=> 5-Amino-2-oxopentanoic acid + Ammonia + Hydrogen peroxide (R02457, EC 1.4.3.3). Catalysed by D-amino-acid oxidase: aao.
* D-Arginine => 5-Guanidino-2-oxopentanoate. D-Arginine + H2O + Oxygen <=> 5-Guanidino-2-oxopentanoate + Ammonia + Hydrogen peroxide (R02923, EC 1.4.3.3). Catalysed by D-amino-acid oxidase: aao.
* L-Alanine <=> D-Alanine (R00401, EC 5.1.1.1). Catalysed by alanine racemase: alr (BN44_80083).
* D-Alanine => D-Alanyl-D-alanine. ATP + 2 D-Alanine <=> ADP + Orthophosphate + D-Alanyl-D-alanine (R01150, EC 6.3.2.4). Catalysed by D-alanine-D-alanine ligase: ddlA (BN44_60464).
* D-Glutamine => D-Glutamate. D-Glutamine + H2O <=> D-Glutamate + Ammonia (R01579, EC 3.5.1.2). Catalysed by phosphoribosylformylglycinamidine synthase subunit PurQ / glutaminase: purQ (BN44_10862).
* D-Glutamate => UDP-N-acetylmuramoyl-L-alanyl-D-glutamate. ATP + UDP-N-acetylmuramoyl-L-alanine + D-Glutamate <=> ADP + Orthophosphate + UDP-N-acetylmuramoyl-L-alanyl-D-glutamate (R02783, EC 6.3.2.9). Catalysed by UDP-N-acetylmuramoylalanine--D-glutamate ligase: murD (BN44_50088).
* L-Glutamate <=> D-Glutamate (R00260, EC 5.1.1.3). Catalysed by glutamate racemase: murI (BN44_11504).
* D-Proline => 1-Pyrroline-2-carboxylate. D-Proline + Oxygen <=> 1-Pyrroline-2-carboxylate + Hydrogen peroxide (R02894, EC 1.4.3.3). Catalysed by D-amino-acid oxidase: aao.
* LL-2,6-Diaminoheptanedioate <=> meso-2,6-Diaminoheptanedioate (R02735, EC 5.1.1.7). Catalysed by diaminopimelate epimerase: dapF (BN44_60182).
* meso-2,6-Diaminoheptanedioate => L-Lysine. meso-2,6-Diaminoheptanedioate <=> L-Lysine + CO2 (R00451, EC 4.1.1.20). Catalysed by diaminopimelate decarboxylase: lysA (BN44_11447).

The pathway described above: D-Amino acid metabolism - Mycobacterium canettii CIPT 140060008
KEGG pathway mcq00470
Class: Metabolism > Metabolism of other amino acids
